A KEGG organism pathway
Organism: Gardnerella vaginalis 409-05 (Prokaryotes > Bacteria > Actinomycetota > Gardnerella)
The steps and any description are KEGG's general ones. This genome's genes are matched to them by orthology.
Only part of this genome's gene assignments is listed here.

[Reactions]
  Acetaldehyde => Acetyl-CoA. Acetaldehyde + CoA + NAD+ <=> Acetyl-CoA + NADH + H+ (R00228, EC 1.2.1.10). Catalysed by acetaldehyde dehydrogenase / alcohol dehydrogenase: HMPREF0424_0254.
  1-Hydroxymethylnaphthalene => 1-Naphthaldehyde. 1-Hydroxymethylnaphthalene + NAD+ <=> 1-Naphthaldehyde + NADH + H+ (R06917, EC 1.1.1.1). Catalysed by acetaldehyde dehydrogenase / alcohol dehydrogenase: HMPREF0424_0254.
  (2-Naphthyl)methanol => 2-Naphthaldehyde. (2-Naphthyl)methanol + NAD+ <=> 2-Naphthaldehyde + NADH + H+ (R06927, EC 1.1.1.1). Catalysed by acetaldehyde dehydrogenase / alcohol dehydrogenase: HMPREF0424_0254.

Name of this pathway: Degradation of aromatic compounds - Gardnerella vaginalis 409-05
KEGG pathway gva01220
Class: Pathway map
